Halo-GEM_v1 (Halo-GEM): peptidoglycan maturation (meso-diaminopimelate containing)
Organism: an organism that the file does not name
5 reactions and 6 genes.

- CPD-17927 + CPD-17931 → a nascent peptidoglycan with D,D cross-links (meso-diaminopimelate containing) + D-alanine in the cytosol. peptidoglycan DD-transpeptidase (EC 3.4.16.4), encoded by TD01GL000720.
- CPD-17927 + H2O → CPD-17926 + D-alanine in the cytosol. D-alanyl-D-alanine carboxypeptidase;peptidoglycan DD-carboxypeptidase (EC 3.4.16.4), encoded by TD01GL000214 or TD01GL001567 or TD01GL000720.
- CPD-17926 + glycine → a nascent peptidoglycan with (L-alanyl-gamma-D-glutamyl-meso-2,6-diaminopimeloyl-glycine) tetrapeptide + D-alanine in the cytosol. murein transpeptidase, encoded by TD01GL000899 or TD01GL001580 or TD01GL001018.
- CPD-17926 + H2O → a nascent peptidoglycan with (L-alanyl-gamma-D-glutamyl-meso-2,6-diaminopimelate) tripeptide + D-alanine in the cytosol. L,D carboxypeptidase;L,D-carboxypeptidase;L, D carboxypeptidase (EC 3.4.17.13), encoded by TD01GL000899 or TD01GL001580 or TD01GL001018.
- CPD-17926 + CPD-17931 → a nascent peptidoglycan with L,D cross links (meso-diaminopimelate containing) + D-alanine in the cytosol. L,D transpeptidase, encoded by TD01GL000899.